Path2Models BMID000000141243: Reactions with no subsystem (part 7 of 7)
Organism: Pseudomonas aeruginosa (strain LESB58)
965 reactions and 770 genes.

825. MNXR20332_i, EC 5.3.3.8
   a cis-3-enoyl-CoA <=> a trans-2-enoyl-CoA  (intracellular)
   Genes: MetaCyc_GHJW_2079_MONOMER

826. MNXR63158_i, EC 2.5.1.18
   glutathione + 4-hydroxynon-2-enal <=> 4-hydroxy-2-nonenal-glutathione conjugate  (intracellular)
   Genes: MetaCyc_GHJW_464_MONOMER or MetaCyc_GHJW_470_MONOMER or MetaCyc_GHJW_1137_MONOMER or MetaCyc_GHJW_2056_MONOMER or MetaCyc_GHJW_2276_MONOMER or MetaCyc_GHJW_2294_MONOMER or MetaCyc_GHJW_2531_MONOMER or MetaCyc_GHJW_2866_MONOMER or MetaCyc_GHJW_3477_MONOMER or MetaCyc_GHJW_3721_MONOMER or MetaCyc_GHJW_3753_MONOMER or MetaCyc_GHJW_3996_MONOMER or MetaCyc_GHJW_4186_MONOMER or MetaCyc_GHJW_4340_MONOMER or MetaCyc_GHJW_4845_MONOMER

827. MNXR61974_i, EC 2.5.1.18
   H(+) + 2,4-dinitrophenyl-S-glutathione + Cl(-) <=> 1-chloro-2,4-dinitrobenzene + glutathione  (intracellular)
   Genes: MetaCyc_GHJW_464_MONOMER or MetaCyc_GHJW_470_MONOMER or MetaCyc_GHJW_1137_MONOMER or MetaCyc_GHJW_2056_MONOMER or MetaCyc_GHJW_2276_MONOMER or MetaCyc_GHJW_2294_MONOMER or MetaCyc_GHJW_2531_MONOMER or MetaCyc_GHJW_2866_MONOMER or MetaCyc_GHJW_3477_MONOMER or MetaCyc_GHJW_3721_MONOMER or MetaCyc_GHJW_3753_MONOMER or MetaCyc_GHJW_3996_MONOMER or MetaCyc_GHJW_4186_MONOMER or MetaCyc_GHJW_4340_MONOMER or MetaCyc_GHJW_4845_MONOMER

828. MNXR20437_i, EC 2.5.1.18
   glutathione + RX <=> HX + a glutathione-toxin conjugate  (intracellular)
   Genes: MetaCyc_GHJW_464_MONOMER or MetaCyc_GHJW_470_MONOMER or MetaCyc_GHJW_1137_MONOMER or MetaCyc_GHJW_2056_MONOMER or MetaCyc_GHJW_2276_MONOMER or MetaCyc_GHJW_2294_MONOMER or MetaCyc_GHJW_2531_MONOMER or MetaCyc_GHJW_2866_MONOMER or MetaCyc_GHJW_3477_MONOMER or MetaCyc_GHJW_3721_MONOMER or MetaCyc_GHJW_3753_MONOMER or MetaCyc_GHJW_3996_MONOMER or MetaCyc_GHJW_4186_MONOMER or MetaCyc_GHJW_4340_MONOMER or MetaCyc_GHJW_4845_MONOMER

829. S-(2-Hydroxyacyl)glutathione hydrolase (MNXR59599_i), EC 3.1.2.6
   H2O + S-(2-hydroxyacyl)glutathione <=> glutathione + 2-hydroxy carboxylate  (intracellular)
   Genes: MetaCyc_GHJW_3557_MONOMER

830. MNXR24306_i, EC 3.1.26.12
   a polycistronic tRNA precursor <=> a polycistronic tRNA precursor + a tRNA precursor with a 5' extension and a long 3' trailer  (intracellular)
   Genes: MetaCyc_GHJW_1523_MONOMER or MetaCyc_GHJW_2117_MONOMER or MetaCyc_GHJW_4417_MONOMER

831. RXN-13805
   hexadecanedioyl-CoA: C37H60N7O19P3S + sn-glycerol 3-phosphate(2-) <=> CoA + 1-C16:0-DCA-2-LPA: C19H35O9P  (intracellular)
   Genes: MetaCyc_GHJW_581_MONOMER or MetaCyc_GHJW_1327_MONOMER or MetaCyc_GHJW_2125_MONOMER

832. MNXR63889_i
   H(+) + ADP + 3-(3-sn-phosphatidyl)-sn-glycerol 1-phosphate <=> ATP + sn-glycerol 3-phosphate(2-)  (intracellular)
   Genes: MetaCyc_GHJW_2069_MONOMER

833. MNXR55516_i, EC 1.1.5.3, 1.1.99.5
   Ubiquinone-8 + sn-glycerol 3-phosphate(2-) <=> ubiquinol-8 + glycerone phosphate  (intracellular)
   Genes: MetaCyc_GHJW_1468_MONOMER or MetaCyc_GHJW_2067_MONOMER

834. MNXR63856_i
   sn-glycerol 1-phosphate(2-) + a diacylglycerol prolipoprotein <=> a prolipoprotein + sn-glycerol 3-phosphate(2-)  (intracellular)
   Genes: MetaCyc_GHJW_339_MONOMER

835. MNXR61799_i, EC 3.4.23.36
   a prolipoprotein + H2O <=> a cleaved lipoprotein signal peptide + lipoprotein  (intracellular)
   Genes: MetaCyc_GHJW_3928_MONOMER

836. ATP:protein phosphotransferase (MNXR59119_i), EC 2.7.1.13, 2.7.11.1, 2.7.11.10, 2.7.11.11, 2.7.11.12, 2.7.11.13, 2.7.11.17, 2.7.11.21, 2.7.11.22, 2.7.11.24, 2.7.11.25, 2.7.11.30, 2.7.11.8, 2.7.11.9, 2.7.12.1, 2.7.12.2
   ATP + protein polypeptide chain <=> a phosphoprotein + ADP  (intracellular)
   Genes: MetaCyc_GHJW_75_MONOMER or MetaCyc_GHJW_483_MONOMER or MetaCyc_GHJW_588_MONOMER or MetaCyc_GHJW_2401_MONOMER or MetaCyc_GHJW_3595_MONOMER or MetaCyc_GHJW_3705_MONOMER or MetaCyc_GHJW_4553_MONOMER or MetaCyc_GHJW_5251_MONOMER

837. Phosphoprotein phosphohydrolase (MNXR59120_i), EC 3.1.3.16
   H2O + a phosphoprotein <=> protein polypeptide chain + phosphate  (intracellular)
   Genes: MetaCyc_GHJW_76_MONOMER or MetaCyc_GHJW_1108_MONOMER

838. L-Leucyl-tRNA:protein leucyltransferase (MNXR59540_i), EC 2.3.2.6
   Leu-tRNA(Leu) + protein polypeptide chain <=> L-leucyl-protein + polynucleotide  (intracellular)
   Genes: MetaCyc_GHJW_2524_MONOMER

839. MNXR63853_i
   polynucleotide <=> tRNA containing 5,6-dihydrouridine  (intracellular)
   Genes: MetaCyc_GHJW_1958_MONOMER or MetaCyc_GHJW_2312_MONOMER or MetaCyc_GHJW_5324_MONOMER

840. MNXR61873_i, EC 3.1.1.29
   H2O + N-substituted aminoacyl-tRNA <=> an N-substituted amino acid + polynucleotide  (intracellular)
   Genes: MetaCyc_GHJW_5131_MONOMER

841. MNXR61880_i, EC 2.3.2.8
   protein polypeptide chain + Arg-tRNA(Arg) <=> tRNA(Arg) + a [protein]-L-arginine  (intracellular)
   Genes: MetaCyc_GHJW_2523_MONOMER

842. MNXR21031_i
   (5-hydroxyindol-3-yl)acetaldehyde + L-cysteine zwitterion <=> 5-hydroxyindole thiazolidine carboxylate + H2O  (intracellular)

843. MNXR22800_i
   2 a biotinylated [BCCP monomer] <=> a biotinylated [BCCP dimer]  (intracellular)

844. MNXR61487_i, EC 2.1.1.63
   a DNA containing 6-O-methylguanine + peptidyl-cysteine <=> DNA (without 6-O-methylguanine) + a protein-S-methyl-L-cysteine  (intracellular)
   Genes: MetaCyc_GHJW_3253_MONOMER

845. RXN-13908
   10-formyltetrahydrofolate-4a-carbinolamine: C20H21N7O8 <=> q-10-formyldihydrofolate: C20H19N7O7 + H2O  (intracellular)
   Genes: MetaCyc_GHJW_4503_MONOMER

846. citrate hydroxymutase (MNXR30608_i), EC 4.2.1.3
   isocitrate(3-) <=> citrate  (intracellular)
   Genes: PLES_35421 or PLES_37671 or PLES_45481

847. 3-isopropylmalate dehydratase (MNXR6217_i), EC 4.2.1.33
   (2S)-2-isopropylmalate(2-) <=> (2R,3S)-3-isopropylmalate(2-)  (intracellular)
   Genes: PLES_19381 or PLES_19391 or MetaCyc_GHJW_1966_MONOMER or MetaCyc_GHJW_1967_MONOMER

848. MNXR38070_i, EC 3.1.6.2
   H2O + 3-β-hydroxyandrost-5-en-17-one 3-sulfate <=> 3 H(+) + dehydroepiandrosterone + sulfate  (intracellular)
   Genes: MetaCyc_GHJW_184_MONOMER

849. Choline sulfate sulfohydrolase (MNXR1156_i), EC 3.1.6.6
   H(+) + sulfate + choline <=> choline sulfate + H2O  (intracellular)
   Genes: MetaCyc_GHJW_31_MONOMER

850. aryl-sulfate sulfohydrolase (MNXR59230_i), EC 3.1.6.1
   H(+) + phenol + sulfate <=> aryl sulfate + H2O  (intracellular)
   Genes: MetaCyc_GHJW_184_MONOMER or MetaCyc_GHJW_3013_MONOMER

851. MNXR20475_i, EC 2.7.1.95
   H(+) + a kanamycin-3-phosphate + ADP <=> kanamycins + ATP  (intracellular)
   Genes: MetaCyc_GHJW_3541_MONOMER

852. MNXR63918_i, EC 3.1.2.-
   H2O + 3-trans,5-cis-tetradecadienoyl-CoA <=> H(+) + CoA + 3-trans,5-cis-tetradecadienoate  (intracellular)
   Genes: MetaCyc_GHJW_1049_MONOMER or MetaCyc_GHJW_2224_MONOMER or MetaCyc_GHJW_2239_MONOMER

853. MNXR61477_i, EC 3.8.1.10, 3.8.1.2
   H2O + an (S)-2-haloacid <=> (R)-2-hydroxyacid + halide  (intracellular)
   Genes: MetaCyc_GHJW_4591_MONOMER

854. MNXR61833_i, EC 4.2.2.3
   alginate <=> oligosaccharides with 4-deoxy-α-L-erythro-hex-4-enopyranuronosyl end  (intracellular)
   Genes: MetaCyc_GHJW_1504_MONOMER

855. MNXR24190_i, EC 6.5.1.-
   a 3' half-tRNA molecule with a hydroxyl on its 5' end <=> a ligated tRNA  (intracellular)
   Genes: MetaCyc_GHJW_2234_MONOMER

856. MNXR62753_i, EC 4.2.2.3
   alginate <=> an oligosaccharides with 4-deoxy-α-D-gluc-4-enuronosyl end  (intracellular)
   Genes: MetaCyc_GHJW_1504_MONOMER

857. MNXR62754_i
   4-deoxy-β-L-threo-hex-4-enopyranuronose <=> an oligosaccharides with 4-deoxy-α-D-gluc-4-enuronosyl end  (intracellular)

858. RXN-14006
   S-methyl-5-thio-D-ribulose 1-phosphate(2-) <=> 1-methylthio-xylulose 5-phosphate: C6H11O7PS  (intracellular)

859. ATP:streptomycin 3''-phosphotransferase (MNXR8288_i), EC 2.7.1.87
   H(+) + streptomycin 3''-phosphate(1+) + ADP <=> streptomycin(3+) + ATP  (intracellular)
   Genes: MetaCyc_GHJW_3509_MONOMER

860. MNXR49853_i, EC 3.4.-.-
   H2O + peptidoglycan D-alanyl-DAP crosslink <=> peptidoglycan tetrapeptide, glycan chain 1 + peptidoglycan tetrapeptide, glycan chain 2  (intracellular)
   Genes: MetaCyc_GHJW_4505_MONOMER

861. MNXR24216_i, EC 3.2.2.20
   3-methyladenine + a DNA containing a purinic site <=> a DNA with alkylated adenine + H2O  (intracellular)
   Genes: MetaCyc_GHJW_10_MONOMER

862. L-carnitine hydro-lyase [4-(trimethylammonio)but-2-enoate-forming] (MNXR8550_i), EC 4.2.1.89
   (R)-carnitine <=> (E)-4-(trimethylammonio)but-2-enoate + H2O  (intracellular)
   Genes: MetaCyc_GHJW_1265_MONOMER or MetaCyc_GHJW_4492_MONOMER

863. MNXR63109_i
   H2O + a lipopolysaccharide <=> O-polysaccharide + lipid A-core  (intracellular)
   Genes: MetaCyc_GHJW_5477_MONOMER

864. MNXR63909_i
   colanic acid + lipid A-core <=> MLPS + H2O  (intracellular)
   Genes: MetaCyc_GHJW_5477_MONOMER

865. MNXR24194_i, EC 5.99.1.-
   a DNA segment <=> a DNA segment in reverse orientation  (intracellular)
   Genes: MetaCyc_GHJW_1436_MONOMER

866. MNXR21745_i, EC 5.4.99.24
   a 23S rRNA pseudouridine955/2504/2580 <=> a 23S rRNA uridine955/2504/2580  (intracellular)
   Genes: MetaCyc_GHJW_2119_MONOMER

867. MNXR58824_i, EC 2.7.1.167
   H(+) + D-glycero-beta-D-manno-heptose 1,7-bisphosphate + ADP <=> D-glycero-D-manno-heptose 7-phosphate + ATP  (intracellular)
   Genes: MetaCyc_GHJW_5474_MONOMER

868. D-glycero-beta-D-manno-heptose-7-phosphate aldose-ketose-isomerase (MNXR19002_i), EC 5.3.1.28
   sedoheptulose 7-phosphate(2-) <=> D-glycero-D-manno-heptose 7-phosphate  (intracellular)
   Genes: MetaCyc_GHJW_4870_MONOMER

869. MNXR20666_i, EC 3.1.3.48
   H2O + a protein-L-tyrosine phosphate <=> a [protein]-L-tyrosine + phosphate  (intracellular)
   Genes: MetaCyc_GHJW_2115_MONOMER

870. MNXR62415_i, EC 3.2.1.52
   H2O + an N-acetyl-D-galactosalaminyl-[glycoprotein] <=> Polysaccharide + N-acetyl-beta-D-galactosamine  (intracellular)
   Genes: MetaCyc_GHJW_2088_MONOMER

871. beta-Lactamhydrolase (MNXR37040_i), EC 3.5.2.6
   beta-lactam + H2O <=> a substituted β-amino acid  (intracellular)
   Genes: MetaCyc_GHJW_876_MONOMER or MetaCyc_GHJW_3032_MONOMER or MetaCyc_GHJW_3575_MONOMER or MetaCyc_GHJW_4790_MONOMER or MetaCyc_GHJW_6006_MONOMER or MetaCyc_GHJW_6034_MONOMER

872. MNXR24324_i, EC 3.1.13.1
   AMP + RNase II substrate with no poly-A tail <=> RNase II poly-A substrate mRNA  (intracellular)
   Genes: MetaCyc_GHJW_1523_MONOMER or MetaCyc_GHJW_4417_MONOMER

873. MNXR19906_i, EC 3.4.21.88
   cleaved repressor LexA <=> repressor LexA  (intracellular)
   Genes: MetaCyc_GHJW_2086_MONOMER

874. MNXR19655_i, EC 3.1.22.4
   DNA combined with exogenous DNA to form a recombinational junction <=> resolution of recombinational junction formation of two intact strands  (intracellular)
   Genes: MetaCyc_GHJW_4402_MONOMER

875. MNXR24228_i, EC 3.5.1.28
   GlcNAc-1,6-anhMurNAc-L-Ala-γ-D-Glu-DAP-D-Ala + H2O <=> N-acetyl-β-D-glucosamine(anhydrous)-N-acetylmuramate + L-alanyl-gamma-D-glutamyl-meso-diaminopimelate-D-alanine  (intracellular)
   Genes: MetaCyc_GHJW_4889_MONOMER or MetaCyc_GHJW_4970_MONOMER or MetaCyc_GHJW_5422_MONOMER or MetaCyc_GHJW_6030_MONOMER

876. MNXR63890_i, EC 3.2.1.52
   N-acetyl-beta-D-glucosamine + 1,6-anhydro-N-acetyl-beta-muramate <=> N-acetyl-β-D-glucosamine(anhydrous)-N-acetylmuramate + H2O  (intracellular)
   Genes: MetaCyc_GHJW_2088_MONOMER

877. MNXR62778_i
   H(+) + H2O + N-methylmyosmine <=> H(+) + pseudooxynicotine  (intracellular)

878. MNXR21945_i
   H2O + (9Z,15Z)-12,13-epoxy-octadeca-9,15-dienoate <=> (9Z,15Z)-12,13-dihydroxyoctadeca-9,15-dienoate  (intracellular)
   Genes: MetaCyc_GHJW_997_MONOMER or MetaCyc_GHJW_1649_MONOMER or MetaCyc_GHJW_3278_MONOMER

879. MNXR21943_i
   H2O + (9Z,12Z)-15,16-epoxyoctadeca-9,12-dienoate <=> (9Z,12Z)-15,16-dihydroxyoctadeca-9,12-dienoate  (intracellular)
   Genes: MetaCyc_GHJW_997_MONOMER or MetaCyc_GHJW_1649_MONOMER or MetaCyc_GHJW_3278_MONOMER

880. MNXR21944_i
   (12Z,15Z)-9,10-epoxyoctadeca-12,15-dienoate + H2O <=> (12Z,15Z)-9,10-dihydroxyoctadeca-12,15-dienoate  (intracellular)
   Genes: MetaCyc_GHJW_997_MONOMER or MetaCyc_GHJW_1649_MONOMER or MetaCyc_GHJW_3278_MONOMER

881. MNXR62465_i
   H(+) + dTDP + a di-rhamnolipid <=> a mono-rhamnolipid + dTDP-6-deoxy-beta-L-mannose  (intracellular)
   Genes: MetaCyc_GHJW_4239_MONOMER

882. MNXR62464_i
   H(+) + a mono-rhamnolipid + dTDP <=> dTDP-6-deoxy-beta-L-mannose + a 3-(3-hydroxyalkanoyloxy)alkanoate  (intracellular)
   Genes: MetaCyc_GHJW_1552_MONOMER

883. MNXR56429_i, EC 3.1.3.3
   H(+) + serine zwitterion + phosphate <=> H(+) + O-phosphonatooxyserine(2-) + H2O  (intracellular)
   Genes: MetaCyc_GHJW_3621_MONOMER or MetaCyc_GHJW_4226_MONOMER or MetaCyc_GHJW_5435_MONOMER

884. MNXR22021_i, EC 3.1.1.1
   H2O + salicyl-6-hydroxy-2-cyclohexene-on-oyl <=> H(+) + salicyl alcohol + 6-hydroxy-2-cyclohexen-one-carboxylate  (intracellular)
   Genes: MetaCyc_GHJW_1130_MONOMER

885. MNXR22022_i, EC 3.1.1.1
   H2O + benzyl-6-hydroxy-2-cyclohexene-on-oyl <=> H(+) + benzyl alcohol + 6-hydroxy-2-cyclohexen-one-carboxylate  (intracellular)
   Genes: MetaCyc_GHJW_1130_MONOMER

886. benzoyl-CoA:benzyl alcohol O-benzoyltransferase (MNXR9281_i), EC 2.3.1.196
   CoA + benzyl benzoate <=> benzoyl-CoA + benzyl alcohol  (intracellular)

887. MNXR9766_i, EC 3.1.2.23
   H2O + benzoyl-CoA <=> H(+) + CoA + benzoate  (intracellular)

888. MNXR21353_i
   H2O + benzyl benzoate <=> H(+) + benzoate + benzyl alcohol  (intracellular)

889. MNXR61838_i, EC 5.99.1.3
   ATP + double-stranded DNA <=> a negatively supercoiled DNA + ADP + phosphate  (intracellular)
   Genes: MetaCyc_GHJW_4_MONOMER or MetaCyc_GHJW_1923_MONOMER

890. MNXR20040_i, EC 5.99.1.2
   a negatively supercoiled DNA <=> a relaxed DNA  (intracellular)
   Genes: MetaCyc_GHJW_2082_MONOMER or MetaCyc_GHJW_2741_MONOMER or MetaCyc_GHJW_3103_MONOMER or MetaCyc_GHJW_5439_MONOMER or MetaCyc_GHJW_5442_MONOMER

891. MNXR9565_i, EC 1.14.11.34
   H(+) + H2O + guanidine + (S)-1-pyrroline-5-carboxylate <=> H(+) + N(omega)-hydroxyarginine  (intracellular)

892. MNXR8754_i, EC 5.1.3.3, 5.1.3.-
   beta-D-galactose <=> alpha-D-galactose  (intracellular)
   Genes: MetaCyc_GHJW_1906_MONOMER or MetaCyc_GHJW_5913_MONOMER

893. MNXR20373_i, EC 2.7.1.6
   H(+) + alpha-D-galactose 1-phosphate(2-) + ADP <=> ATP + alpha-D-galactose  (intracellular)

894. ATP:D-hexose 6-phosphotransferase (MNXR11794_i), EC 2.7.1.1
   H(+) + D-hexose 6-phosphate + ADP <=> D-hexose + ATP  (intracellular)
   Genes: MetaCyc_GHJW_1898_MONOMER

895. MNXR22478_i, EC 3.2.1.1
   starch + H2O <=> a large-branched glucan  (intracellular)
   Genes: MetaCyc_GHJW_3218_MONOMER

896. Nomega,Nomega'-dimethyl-L-arginine dimethylamidohydrolase (MNXR7023_i), EC 3.5.3.18
   H2O + N(omega),N(omega)-dimethyl-L-arginine <=> L-citrulline zwitterion + dimethylaminium  (intracellular)
   Genes: MetaCyc_GHJW_4163_MONOMER

897. Sugar-phosphate phosphohydrolase (MNXR59188_i), EC 3.1.3.23
   H2O + sugar phosphate <=> sucrose + phosphate  (intracellular)
   Genes: MetaCyc_GHJW_1107_MONOMER

898. MNXR48354_i, EC 5.4.99.12
   a tRNA pseudouridine38-40 <=> a tRNA uridine38-40  (intracellular)
   Genes: MetaCyc_GHJW_1426_MONOMER or MetaCyc_GHJW_1973_MONOMER or MetaCyc_GHJW_5210_MONOMER

899. MNXR9339_i, EC 3.1.3.73
   H2O + adenosylcobalamin 5'-phosphate <=> adenosylcobalamin + phosphate  (intracellular)
   Genes: MetaCyc_GHJW_4081_MONOMER

900. MNXR11325_i, EC 2.7.8.26
   H(+) + GMP(3-) + adenosylcobalamin 5'-phosphate <=> adenosylcobinamide-GDP + alpha-ribazole 5'-phosphate(2-)  (intracellular)
   Genes: MetaCyc_GHJW_4080_MONOMER

901. MNXR32942_i, EC 5.3.1.5
   aldehydo-D-xylose <=> D-xylulose  (intracellular)

902. MNXR5372_i, EC 2.7.1.17
   H(+) + D-xylulose 5-phosphate(2-) + ADP <=> ATP + D-xylulose  (intracellular)
   Genes: MetaCyc_GHJW_3003_MONOMER

903. MNXR20547_i, EC 1.5.99.11
   5-methyl-5,6,7,8-tetrahydromethanopterin + an oxidized factor F420 <=> a reduced cofactor F420 + 5,10-methylenetetrahydromethanopterin(3-)  (intracellular)
   Genes: MetaCyc_GHJW_1036_MONOMER

904. MNXR63919_i
   3-trans,5-cis-tetradecadienoyl-CoA <=> 2-trans,5-cis-tetradecadienoyl-CoA  (intracellular)

905. MNXR24269_i
   H2O + 2-trans,5-cis-tetradecadienoyl-CoA <=> 3-hydroxy-5-cis-tetradecenoyl-CoA  (intracellular)
   Genes: MetaCyc_GHJW_1461_MONOMER or MetaCyc_GHJW_1652_MONOMER or MetaCyc_GHJW_2255_MONOMER or MetaCyc_GHJW_2345_MONOMER or MetaCyc_GHJW_3549_MONOMER or MetaCyc_GHJW_3630_MONOMER or MetaCyc_GHJW_3746_MONOMER or MetaCyc_GHJW_4354_MONOMER or MetaCyc_GHJW_4657_MONOMER or MetaCyc_GHJW_4658_MONOMER or MetaCyc_GHJW_4773_MONOMER or MetaCyc_GHJW_5457_MONOMER

906. MNXR61689_i, EC 3.2.1.14
   H2O + chitin <=> chitodextrin  (intracellular)
   Genes: MetaCyc_GHJW_1364_MONOMER or MetaCyc_GHJW_3047_MONOMER

907. MNXR62644_i, EC 3.2.1.14
   H2O + chitodextrin <=> beta-D-GlcpNAc-(1->4)-beta-D-GlcpNAc-(1->4)-beta-D-GlcpNAc  (intracellular)
   Genes: MetaCyc_GHJW_1364_MONOMER or MetaCyc_GHJW_3047_MONOMER

908. MNXR62645_i, EC 3.2.1.52
   H2O + beta-D-GlcpNAc-(1->4)-beta-D-GlcpNAc-(1->4)-beta-D-GlcpNAc <=> N-acetyl-D-glucosamine + N,N'-diacetylchitobiose  (intracellular)
   Genes: MetaCyc_GHJW_2088_MONOMER

909. MNXR37580_i, EC 3.2.1.-
   H2O + chitin <=> N,N'-diacetylchitobiose  (intracellular)
   Genes: MetaCyc_GHJW_1364_MONOMER or MetaCyc_GHJW_3047_MONOMER

910. MNXR62643_i, EC 3.2.1.14
   H2O + chitodextrin <=> N,N'-diacetylchitobiose  (intracellular)
   Genes: MetaCyc_GHJW_1364_MONOMER or MetaCyc_GHJW_3047_MONOMER

911. MNXR49556_i
   an epoxyqueuosine34 in tRNA <=> queuosine at position 34 of a tRNA  (intracellular)
   Genes: MetaCyc_GHJW_5425_MONOMER

912. MNXR62606_i, EC 3.1.1.29
   H2O + Asn-tRNA(Asn) <=> 2 H(+) + L-asparagine zwitterion + tRNA(Asn)  (intracellular)
   Genes: MetaCyc_GHJW_5131_MONOMER

913. MNXR49662_i, EC 3.2.1.4
   cellodextrin <=> cellulose + H2O  (intracellular)
   Genes: MetaCyc_GHJW_3197_MONOMER

914. MNXR61929_i, EC 4.1.99.3
   cyclobutadipyrimidine <=> DNA-Adjacent-Pyrimidines  (intracellular)
   Genes: MetaCyc_GHJW_5118_MONOMER

915. MNXR63871_i
   ADP + single-stranded DNA + phosphate <=> a supercoiled duplex DNA + ATP  (intracellular)
   Genes: MetaCyc_GHJW_1739_MONOMER or MetaCyc_GHJW_1816_MONOMER or MetaCyc_GHJW_4057_MONOMER or MetaCyc_GHJW_4328_MONOMER or MetaCyc_GHJW_4602_MONOMER or MetaCyc_GHJW_5404_MONOMER or MetaCyc_GHJW_5831_MONOMER

916. MNXR56026_i, EC 6.3.2.-
   H(+) + UDP-N-acetylmuramoyl-L-alanyl-D-gamma-glutamyl-meso-2,6-diaminoheptanedioate(4-) + ADP + phosphate <=> ATP + UDP-N-acetyl-alpha-D-muramate + L-Ala-D-Glu-meso-A2pm  (intracellular)
   Genes: MetaCyc_GHJW_971_MONOMER

917. MNXR37417_i, EC 2.7.1.4
   H(+) + ADP + beta-D-fructofuranose 6-phosphate(2-) <=> keto-D-fructose + ATP  (intracellular)
   Genes: MetaCyc_GHJW_3002_MONOMER

918. MNXR62919_i, EC 3.1.3.27
   H2O + phosphatidylglycerophosphate (1-octadecenoyl(9Z), 2-palmitoyl) <=> phosphate + 1-18:1-2-16:0-phosphatidylglycerol  (intracellular)
   Genes: MetaCyc_GHJW_941_MONOMER

919. ATP:1,6-anhydro-N-acetylmuramate 6-phosphotransferase (MNXR726_i), EC 2.7.1.170
   H2O + 1,6-anhydro-N-acetyl-beta-muramate + ATP <=> H(+) + N-acetyl-beta-muramate 6-phosphate + ADP  (intracellular)
   Genes: MetaCyc_GHJW_648_MONOMER

920. MNXR20038_i, EC 5.3.4.1
   a protein with correct disulfide bonds <=> a protein with incorrect disulfide bonds  (intracellular)
   Genes: MetaCyc_GHJW_59_MONOMER or MetaCyc_GHJW_2863_MONOMER

921. MNXR20632_i, EC 2.7.11.5
   a phosphorylated isocitrate dehydrogenase + ADP <=> an isocitrate dehydrogenase + ATP  (intracellular)
   Genes: MetaCyc_GHJW_3857_MONOMER

922. MNXR20037_i, EC 5.3.3.14
   a cis-Δ3-decenoyl-[acp] <=> a trans-Δ2-decenoyl-[acp]  (intracellular)

923. MNXR62226_i, EC 4.1.2.25
   glycolaldehyde + 2-amino-6-(hydroxymethyl)-7,8-dihydropteridin-4-ol <=> 7,8-dihydromonapterin  (intracellular)
   Genes: MetaCyc_GHJW_582_MONOMER

924. MNXR63873_i, EC 2.7.7.-
   single-stranded DNA <=> a short RNA Segment  (intracellular)
   Genes: MetaCyc_GHJW_577_MONOMER

925. MNXR24096_i, EC 1.14.13.105
   H(+) + 3-isopropenyl-6-oxoheptanoate <=> 7-hydroxy-4-isopropenyl-7-methyloxepan-2-one  (intracellular)

926. MNXR20792_i
   (S)-4,5-dihydroxypentane-2,3-dione <=> (2S,4S)-2-methyl-2,4-dihydroxydihydrofuran-3-one  (intracellular)

927. MNXR20794_i
   H2O + (2S,4S)-2-methyl-2,4-dihydroxydihydrofuran-3-one <=> (2S,4S)-2-methyl-2,3,3,4-tetrahydroxytetrahydrofuran  (intracellular)

928. MNXR24217_i, EC 3.2.1.-
   a peptidoglycan polymer <=> a peptidoglycan polymer with GlcNAc end + a peptidoglycan polymer with 1,6-anhydromuropeptide end  (intracellular)
   Genes: MetaCyc_GHJW_3558_MONOMER or MetaCyc_GHJW_4136_MONOMER or MetaCyc_GHJW_4889_MONOMER

929. MNXR63184_i
   2-acylglycerol <=> a monoacylglycerol  (intracellular)

930. MNXR62124_i
   (S)-4,5-dihydroxypentane-2,3-dione <=> (2R,4S)-2-methyl-2,4-dihydroxydihydrofuran-3-one  (intracellular)

931. MNXR62125_i
   H2O + (2R,4S)-2-methyl-2,4-dihydroxydihydrofuran-3-one <=> (2R,4S)-2-methyltetrahydrofuran-2,3,3,4-tetrol  (intracellular)

932. MNXR63002_i
   2-Hydroxy-2,4-pentadienoate <=> (3Z)-2-oxopent-3-enoate  (intracellular)

933. R07408 (MNXR8758_i), EC 1.4.3.10, 1.5.99.6, 2.6.1.82
   1-pyrroline + H2O <=> 4-ammoniobutanal  (intracellular)

934. MNXR20028_i, EC 4.2.99.18
   a 3'-terminal unsaturated sugar + a 5'-phosphopolynucleotide <=> a DNA containing abasic site  (intracellular)
   Genes: MetaCyc_GHJW_1538_MONOMER

935. MNXR49336_i, EC 5.2.1.8
   peptidylproline (ω = 180) <=> peptidylproline (ω = 0)  (intracellular)
   Genes: MetaCyc_GHJW_27_MONOMER or MetaCyc_GHJW_594_MONOMER or MetaCyc_GHJW_765_MONOMER or MetaCyc_GHJW_1122_MONOMER or MetaCyc_GHJW_1281_MONOMER or MetaCyc_GHJW_1828_MONOMER or MetaCyc_GHJW_1863_MONOMER or MetaCyc_GHJW_3370_MONOMER or MetaCyc_GHJW_3565_MONOMER or MetaCyc_GHJW_3584_MONOMER or MetaCyc_GHJW_4539_MONOMER or MetaCyc_GHJW_4691_MONOMER or MetaCyc_GHJW_5012_MONOMER or MetaCyc_GHJW_5026_MONOMER or MetaCyc_GHJW_5739_MONOMER

936. MNXR22398_i
   2,3-diketogulonate <=> 2-carboxy-L-xylonolactone  (intracellular)

937. MNXR22399_i
   H2O + 2-carboxy-L-xylonolactone <=> H(+) + 2-carboxy-L-threo-pentonate  (intracellular)

938. MNXR22400_i
   cyclic- 3,4-O-oxalyl-L-threonate <=> cyclic-2,3-O-oxalyl-L-threonate  (intracellular)

939. MNXR2316_i, EC 6.3.3.2
   (6R)-5,10-methenyltetrahydrofolate + ADP + phosphate <=> (6S)-5-formyltetrahydrofolate(2-) + ATP  (intracellular)
   Genes: MetaCyc_GHJW_5713_MONOMER

940. MNXR20567_i, EC 2.7.1.59
   H(+) + N-acetyl-D-glucosamine 6-phosphate + ADP <=> N-acetyl-beta-D-glucosamine + ATP  (intracellular)

941. MNXR24149_i, EC 3.5.2.-
   H2O + phenylhydantoin <=> corresponding carbamoyl amino acid  (intracellular)
   Genes: MetaCyc_GHJW_440_MONOMER

942. MNXR62102_i, EC 2.5.1.17
   ATP + cob(I)yrinate a,c-diamide <=> adenosylcob(III)yrinate a,c-diamide + triphosphate(4-)  (intracellular)
   Genes: MetaCyc_GHJW_4089_MONOMER or MetaCyc_GHJW_4843_MONOMER

943. MNXR23552_i
   (Z)-but-2-ene-1,2,3-tricarboxylate <=> trans-2-methylaconitate  (intracellular)

944. 3-Hydroxy-2-methylpropanoyl-CoA hydrolase (MNXR5724_i), EC 3.1.2.4
   H(+) + CoA + 3-hydroxy-2-isobutyrate <=> 3-hydroxy-2-methylpropanoyl-CoA(4-) + H2O  (intracellular)
   Genes: MetaCyc_GHJW_4658_MONOMER

945. MNXR62029_i, EC 4.2.1.17
   H2O + methylacrylyl-CoA <=> 3-hydroxy-2-methylpropanoyl-CoA(4-)  (intracellular)
   Genes: MetaCyc_GHJW_1461_MONOMER or MetaCyc_GHJW_1652_MONOMER or MetaCyc_GHJW_2255_MONOMER or MetaCyc_GHJW_2345_MONOMER or MetaCyc_GHJW_3549_MONOMER or MetaCyc_GHJW_3630_MONOMER or MetaCyc_GHJW_3746_MONOMER or MetaCyc_GHJW_4354_MONOMER or MetaCyc_GHJW_4657_MONOMER or MetaCyc_GHJW_4658_MONOMER or MetaCyc_GHJW_4773_MONOMER or MetaCyc_GHJW_5457_MONOMER

946. MNXR63859_i, EC 3.1.11.5
   double-stranded DNA <=> a 5'-phosphooligonucleotide  (intracellular)
   Genes: MetaCyc_GHJW_4728_MONOMER or MetaCyc_GHJW_4729_MONOMER or MetaCyc_GHJW_4730_MONOMER

947. MNXR61645_i, EC 3.1.21.1
   double-stranded DNA <=> a 5' phosphodinucleotide + a 5'-phosphooligonucleotide  (intracellular)
   Genes: MetaCyc_GHJW_2368_MONOMER

948. MNXR62706_i
   5-dehydro-4-deoxy-D-glucuronate <=> 4-deoxy-β-L-threo-hex-4-enopyranuronose  (intracellular)

949. MNXR9190_i, EC 5.4.99.25
   a tRNA pseudouridine55 <=> a tRNA uridine55  (intracellular)
   Genes: MetaCyc_GHJW_3322_MONOMER or MetaCyc_GHJW_4671_MONOMER

950. MNXR24139_i, EC 3.2.2.23
   an AP(apurinic or apyrimidinic) site created by glycosylic bond cleavage <=> a damaged DNA (purine or pyrimidine)  (intracellular)
   Genes: MetaCyc_GHJW_355_MONOMER

951. MNXR21669_i, EC 4.2.1.-
   H2O + 5-chloro-4-hydroxy-2-oxopentanoate <=> 5-chloro-5-deoxy-D-ribonate  (intracellular)
   Genes: MetaCyc_GHJW_351_MONOMER

952. MNXR24206_i, EC 2.7.7.-
   an insertion sequence element IS30 <=> an insertion sequence IS30 with integrated transposon  (intracellular)
   Genes: MetaCyc_GHJW_1571_MONOMER or MetaCyc_GHJW_1715_MONOMER or MetaCyc_GHJW_2385_MONOMER or MetaCyc_GHJW_2409_MONOMER

953. MNXR20621_i, EC 1.11.1.7
   2 H2O + 2 a phenoxyl radical of a phenolic donor <=> a phenolic donor + hydrogen peroxide  (intracellular)
   Genes: MetaCyc_GHJW_1522_MONOMER or MetaCyc_GHJW_2347_MONOMER

954. MNXR21219_i, EC 1.11.2.-
   H2O + phenoxy radical VI <=> phenoxy radical VIII + hydrogen peroxide  (intracellular)
   Genes: MetaCyc_GHJW_1522_MONOMER or MetaCyc_GHJW_2347_MONOMER

955. MNXR21218_i, EC 1.11.2.-
   H2O + phenoxy radical VI <=> 2 H(+) + phenoxy radical VII + hydrogen peroxide  (intracellular)
   Genes: MetaCyc_GHJW_1522_MONOMER or MetaCyc_GHJW_2347_MONOMER

956. MNXR12826_i, EC 3.4.17.11
   H2O + folate <=> 4-\{[(2-amino-4-hydroxypteridin-6-yl)methyl]amino\}benzoate + glutamate(1-)  (intracellular)
   Genes: MetaCyc_GHJW_2322_MONOMER

957. BIOMASS_REACTION
   glycine + L-tyrosine zwitterion + L-aspartate(1-) + L-lysinium(1+) + L-threonine zwitterion + L-isoleucine zwitterion + L-leucine zwitterion + L-valine zwitterion + L-argininium(1+) + L-asparagine zwitterion + glutamate(1-) + L-glutamine zwitterion + L-proline + L-histidine zwitterion + L-alanine zwitterion + L-serine + L-cysteine zwitterion + L-methionine zwitterion + L-phenylalanine + L-tryptophan zwitterion + AMP + GMP(3-) + CMP + UMP(2-) + dAMP + dGMP(2-) + dCMP(2-) + dTMP + glycogen + ATP => ADP + phosphate + biomass  (biomass)

958. MNXR62052_i, EC 2.4.2.6
   a 2-deoxy-D-ribosyl-base + nucleobase <=> a 2-deoxy-D-ribosyl-base + nucleobase  (intracellular)
   Genes: MetaCyc_GHJW_145_MONOMER or MetaCyc_GHJW_146_MONOMER

959. MNXR20759_i, EC 5.3.2.5
   H(+) + 5-(methylsulfanyl)-2,3-dioxopentyl phosphate(2-) <=> 5-(methylsulfanyl)-2,3-dioxopentyl phosphate(2-)  (intracellular)
   Genes: MetaCyc_GHJW_3691_MONOMER

960. MNXR6708_i, EC 5.3.3.10
   (3E)-5-oxopent-3-ene-1,2,5-tricarboxylate <=> (3E)-5-oxopent-3-ene-1,2,5-tricarboxylate  (intracellular)
   Genes: MetaCyc_GHJW_861_MONOMER or MetaCyc_GHJW_3400_MONOMER

961. MNXR19827_i, EC 3.4.11.-, 3.4.11.2, 3.4.21.-
   polypeptide <=> 2 polypeptide  (intracellular)
   Genes: MetaCyc_GHJW_2008_MONOMER or MetaCyc_GHJW_1516_MONOMER or MetaCyc_GHJW_4636_MONOMER

962. MNXR20651_i, EC 2.7.4.1
   ATP + long chain polyphosphate <=> long chain polyphosphate + ADP  (intracellular)
   Genes: MetaCyc_GHJW_5727_MONOMER

963. MNXR20341_i, EC 3.6.1.11
   H2O + long chain polyphosphate <=> long chain polyphosphate + phosphate  (intracellular)
   Genes: MetaCyc_GHJW_5726_MONOMER

964. MNXR62024_i, EC 1.3.8.-
   H(+) + isobutyryl-CoA + FAD <=> H(+) + FADH2 + methylacrylyl-CoA  (intracellular)
   Genes: MetaCyc_GHJW_4353_MONOMER

965. MNXR63593_i, EC 1.11.1.7
   hydrogen peroxide + 2 Betanidin <=> betanidin quinone + 2 H2O + Betanidin  (intracellular)
   Genes: MetaCyc_GHJW_1522_MONOMER or MetaCyc_GHJW_2347_MONOMER